A KEGG organism pathway
Organism: Corynebacterium diphtheriae NCTC11397 (Prokaryotes > Bacteria > Actinomycetota > Corynebacterium)
The steps and any description are KEGG's general ones. This genome's genes are matched to them by orthology.

Reaction sequence 1:
1) Acetyl-[acyl-carrier protein] + Malonyl-[acyl-carrier protein] => Acetoacetyl-[acp]. Acetyl-[acyl-carrier protein] + Malonyl-[acyl-carrier protein] <=> Acetoacetyl-[acp] + CO2 + Acyl-carrier protein (R04355, EC 2.3.1.-). Catalysed by fatty acid synthase, bacteria type: fas (ERS451417_01845).
2) Acetoacetyl-[acp] => (3R)-3-Hydroxybutanoyl-[acyl-carrier protein]. (3R)-3-Hydroxybutanoyl-[acyl-carrier protein] + NADP+ <=> Acetoacetyl-[acp] + NADPH + H+ (R04533, EC 2.3.1.-). Catalysed by fatty acid synthase, bacteria type: fas.
3) (3R)-3-Hydroxybutanoyl-[acyl-carrier protein] => But-2-enoyl-[acyl-carrier protein]. (3R)-3-Hydroxybutanoyl-[acyl-carrier protein] <=> But-2-enoyl-[acyl-carrier protein] + H2O (R04428, EC 2.3.1.-). Catalysed by fatty acid synthase, bacteria type: fas.
4) But-2-enoyl-[acyl-carrier protein] => Butyryl-[acp]. Butyryl-[acp] + NAD+ <=> But-2-enoyl-[acyl-carrier protein] + NADH + H+ (R04429, EC 2.3.1.-). Catalysed by fatty acid synthase, bacteria type: fas.
5) Butyryl-[acp] + Malonyl-[acyl-carrier protein] => 3-Oxohexanoyl-[acp]. Butyryl-[acp] + Malonyl-[acyl-carrier protein] <=> 3-Oxohexanoyl-[acp] + CO2 + Acyl-carrier protein (R04952, EC 2.3.1.-). Catalysed by fatty acid synthase, bacteria type: fas.
6) 3-Oxohexanoyl-[acp] => (3R)-3-Hydroxyhexanoyl-[acyl-carrier protein]. (3R)-3-Hydroxyhexanoyl-[acyl-carrier protein] + NADP+ <=> 3-Oxohexanoyl-[acp] + NADPH + H+ (R04953, EC 2.3.1.-). Catalysed by fatty acid synthase, bacteria type: fas.
7) (3R)-3-Hydroxyhexanoyl-[acyl-carrier protein] => trans-Hex-2-enoyl-[acp]. (3R)-3-Hydroxyhexanoyl-[acyl-carrier protein] <=> trans-Hex-2-enoyl-[acp] + H2O (R04954, EC 2.3.1.-). Catalysed by fatty acid synthase, bacteria type: fas.
8) trans-Hex-2-enoyl-[acp] => Hexanoyl-[acp]. Hexanoyl-[acp] + NAD+ <=> trans-Hex-2-enoyl-[acp] + NADH + H+ (R04955, EC 2.3.1.-). Catalysed by fatty acid synthase, bacteria type: fas.
9) Hexanoyl-[acp] + Malonyl-[acyl-carrier protein] => 3-Oxooctanoyl-[acp]. Hexanoyl-[acp] + Malonyl-[acyl-carrier protein] <=> 3-Oxooctanoyl-[acp] + CO2 + Acyl-carrier protein (R04957, EC 2.3.1.-). Catalysed by fatty acid synthase, bacteria type: fas.
10) 3-Oxooctanoyl-[acp] => (3R)-3-Hydroxyoctanoyl-[acyl-carrier protein]. (3R)-3-Hydroxyoctanoyl-[acyl-carrier protein] + NADP+ <=> 3-Oxooctanoyl-[acp] + NADPH + H+ (R04536, EC 2.3.1.-). Catalysed by fatty acid synthase, bacteria type: fas.
11) (3R)-3-Hydroxyoctanoyl-[acyl-carrier protein] => trans-Oct-2-enoyl-[acp]. (3R)-3-Hydroxyoctanoyl-[acyl-carrier protein] <=> trans-Oct-2-enoyl-[acp] + H2O (R04537, EC 2.3.1.-). Catalysed by fatty acid synthase, bacteria type: fas.
12) trans-Oct-2-enoyl-[acp] => Octanoyl-[acp]. Octanoyl-[acp] + NAD+ <=> trans-Oct-2-enoyl-[acp] + NADH + H+ (R04958, EC 2.3.1.-). Catalysed by fatty acid synthase, bacteria type: fas.
13) Octanoyl-[acp] + Malonyl-[acyl-carrier protein] => 3-Oxodecanoyl-[acp]. Octanoyl-[acp] + Malonyl-[acyl-carrier protein] <=> 3-Oxodecanoyl-[acp] + CO2 + Acyl-carrier protein (R04960, EC 2.3.1.-). Catalysed by fatty acid synthase, bacteria type: fas.
14) 3-Oxodecanoyl-[acp] => (3R)-3-Hydroxydecanoyl-[acyl-carrier protein]. (3R)-3-Hydroxydecanoyl-[acyl-carrier protein] + NADP+ <=> 3-Oxodecanoyl-[acp] + NADPH (R04534, EC 2.3.1.-). Catalysed by fatty acid synthase, bacteria type: fas.
15) (3R)-3-Hydroxydecanoyl-[acyl-carrier protein] => trans-Dec-2-enoyl-[acp]. (3R)-3-Hydroxydecanoyl-[acyl-carrier protein] <=> trans-Dec-2-enoyl-[acp] + H2O (R04535, EC 2.3.1.-). Catalysed by fatty acid synthase, bacteria type: fas.
16) trans-Dec-2-enoyl-[acp] => Decanoyl-[acp]. Decanoyl-[acp] + NAD+ <=> trans-Dec-2-enoyl-[acp] + NADH + H+ (R04961, EC 2.3.1.-). Catalysed by fatty acid synthase, bacteria type: fas.
17) Decanoyl-[acp] + Malonyl-[acyl-carrier protein] => 3-Oxododecanoyl-[acp]. Decanoyl-[acp] + Malonyl-[acyl-carrier protein] <=> 3-Oxododecanoyl-[acp] + CO2 + Acyl-carrier protein (R04963, EC 2.3.1.-). Catalysed by fatty acid synthase, bacteria type: fas.
18) 3-Oxododecanoyl-[acp] => (3R)-3-Hydroxydodecanoyl-[acyl-carrier protein]. (3R)-3-Hydroxydodecanoyl-[acyl-carrier protein] + NADP+ <=> 3-Oxododecanoyl-[acp] + NADPH + H+ (R04964, EC 2.3.1.-). Catalysed by fatty acid synthase, bacteria type: fas.
19) (3R)-3-Hydroxydodecanoyl-[acyl-carrier protein] => trans-Dodec-2-enoyl-[acp]. (3R)-3-Hydroxydodecanoyl-[acyl-carrier protein] <=> trans-Dodec-2-enoyl-[acp] + H2O (R04965, EC 2.3.1.-). Catalysed by fatty acid synthase, bacteria type: fas.
20) trans-Dodec-2-enoyl-[acp] => Dodecanoyl-[acyl-carrier protein]. Dodecanoyl-[acyl-carrier protein] + NAD+ <=> trans-Dodec-2-enoyl-[acp] + NADH + H+ (R04724, EC 2.3.1.-). Catalysed by fatty acid synthase, bacteria type: fas.
21) Dodecanoyl-[acyl-carrier protein] + Malonyl-[acyl-carrier protein] => 3-Oxotetradecanoyl-[acp]. Dodecanoyl-[acyl-carrier protein] + Malonyl-[acyl-carrier protein] <=> 3-Oxotetradecanoyl-[acp] + CO2 + Acyl-carrier protein (R04726, EC 2.3.1.-). Catalysed by fatty acid synthase, bacteria type: fas.
22) 3-Oxotetradecanoyl-[acp] => (3R)-3-Hydroxytetradecanoyl-[acyl-carrier protein]. (3R)-3-Hydroxytetradecanoyl-[acyl-carrier protein] + NADP+ <=> 3-Oxotetradecanoyl-[acp] + NADPH + H+ (R04566, EC 2.3.1.-). Catalysed by fatty acid synthase, bacteria type: fas.
23) (3R)-3-Hydroxytetradecanoyl-[acyl-carrier protein] => trans-Tetradec-2-enoyl-[acp]. (3R)-3-Hydroxytetradecanoyl-[acyl-carrier protein] <=> trans-Tetradec-2-enoyl-[acp] + H2O (R04568, EC 2.3.1.-). Catalysed by fatty acid synthase, bacteria type: fas.
24) trans-Tetradec-2-enoyl-[acp] => Tetradecanoyl-[acp]. Tetradecanoyl-[acp] + NAD+ <=> trans-Tetradec-2-enoyl-[acp] + NADH + H+ (R04966, EC 2.3.1.-). Catalysed by fatty acid synthase, bacteria type: fas.
25) Tetradecanoyl-[acp] + Malonyl-[acyl-carrier protein] => 3-Oxohexadecanoyl-[acp]. Tetradecanoyl-[acp] + Malonyl-[acyl-carrier protein] <=> 3-Oxohexadecanoyl-[acp] + CO2 + Acyl-carrier protein (R04968, EC 2.3.1.-). Catalysed by fatty acid synthase, bacteria type: fas.
26) 3-Oxohexadecanoyl-[acp] => (3R)-3-Hydroxypalmitoyl-[acyl-carrier protein]. (3R)-3-Hydroxypalmitoyl-[acyl-carrier protein] + NADP+ <=> 3-Oxohexadecanoyl-[acp] + NADPH + H+ (R04543, EC 2.3.1.-). Catalysed by fatty acid synthase, bacteria type: fas.
27) (3R)-3-Hydroxypalmitoyl-[acyl-carrier protein] => trans-Hexadec-2-enoyl-[acp]. (3R)-3-Hydroxypalmitoyl-[acyl-carrier protein] <=> trans-Hexadec-2-enoyl-[acp] + H2O (R04544, EC 2.3.1.-). Catalysed by fatty acid synthase, bacteria type: fas.
28) trans-Hexadec-2-enoyl-[acp] => Hexadecanoyl-[acp]. Hexadecanoyl-[acp] + NAD+ <=> trans-Hexadec-2-enoyl-[acp] + NADH + H+ (R04969, EC 2.3.1.-). Catalysed by fatty acid synthase, bacteria type: fas.

Reaction sequence 2:
1) Acetyl-CoA => Malonyl-CoA. ATP + Acetyl-CoA + HCO3- <=> ADP + Orthophosphate + Malonyl-CoA (R00742, EC 6.4.1.2). Catalysed by acetyl-CoA/propionyl-CoA/long-chain acyl-CoA carboxylase, biotin carboxylase, biotin carboxyl carrier protein: accBC (ERS451417_00582).
2) Malonyl-CoA => Malonyl-[acyl-carrier protein]. Malonyl-CoA + Acyl-carrier protein <=> CoA + Malonyl-[acyl-carrier protein] (R01626, EC 2.3.1.-). Catalysed by fatty acid synthase, bacteria type: fas.
3) From the substrate of step 1: Acetyl-CoA => Acetyl-[acyl-carrier protein]. Acetyl-CoA + Acyl-carrier protein <=> CoA + Acetyl-[acyl-carrier protein] (R01624, EC 2.3.1.-). Catalysed by fatty acid synthase, bacteria type: fas.
4) Acetyl-[acyl-carrier protein] + Malonyl-[acyl-carrier protein] => Acetoacetyl-[acp]. Reaction R04355 (fas), as in step 1 of reaction sequence 1.

Further reactions:
- 3-Oxohexanoyl-CoA <=> Butanoyl-CoA + Acetyl-CoA. Acetyl-CoA + Butanoyl-CoA <=> CoA + 3-Oxohexanoyl-CoA (R01177, EC 2.3.1.9). Catalysed by acetyl-CoA C-acetyltransferase: fadA (ERS451417_02160).
- Acetoacetyl-CoA <=> Acetyl-CoA. 2 Acetyl-CoA <=> CoA + Acetoacetyl-CoA (R00238, EC 2.3.1.9). Catalysed by acetyl-CoA C-acetyltransferase: fadA.
- Hexadecanoic acid => Palmitoyl-CoA. ATP + Hexadecanoic acid + CoA <=> AMP + Palmitoyl-CoA + Diphosphate (R01280, EC 6.2.1.3). Catalysed by long-chain-fatty-acid---CoA ligase: fadD6 (ERS451417_00308), fadD7 (ERS451417_00309), fadD2 (ERS451417_01741).
- Hexadecanoyl-[acp] => 3-Oxostearoyl-[acp]. Hexadecanoyl-[acp] + Malonyl-[acyl-carrier protein] <=> 3-Oxostearoyl-[acp] + Acyl-carrier protein + CO2 (R07762, EC 2.3.1.-). Catalysed by fatty acid synthase, bacteria type: fas.
- 3-Oxostearoyl-[acp] => (3R)-3-Hydroxyoctadecanoyl-[acyl-carrier protein]. 3-Oxostearoyl-[acp] + NADPH + H+ <=> (3R)-3-Hydroxyoctadecanoyl-[acyl-carrier protein] + NADP+ (R07763, EC 2.3.1.-). Catalysed by fatty acid synthase, bacteria type: fas.
- (3R)-3-Hydroxyoctadecanoyl-[acyl-carrier protein] => (2E)-Octadecenoyl-[acp]. (3R)-3-Hydroxyoctadecanoyl-[acyl-carrier protein] <=> (2E)-Octadecenoyl-[acp] + H2O (R07764, EC 2.3.1.-). Catalysed by fatty acid synthase, bacteria type: fas.
- (2E)-Octadecenoyl-[acp] => Octadecanoyl-[acyl-carrier protein]. (2E)-Octadecenoyl-[acp] + NADH + H+ <=> Octadecanoyl-[acyl-carrier protein] + NAD+ (R07765, EC 2.3.1.-). Catalysed by fatty acid synthase, bacteria type: fas.
- Hexadecanoyl-[acp] => Palmitoyl-CoA. Hexadecanoyl-[acp] + CoA <=> Palmitoyl-CoA + Acyl-carrier protein (R10700, EC 2.3.1.-). Catalysed by fatty acid synthase, bacteria type: fas.
- Links Stearoyl-CoA and Oleoyl-CoA. Stearoyl-CoA + NADPH + H+ + Oxygen <=> Oleoyl-CoA + NADP+ + 2 H2O (R12048, EC 1.14.19.-). Catalysed by NADPH-dependent stearoyl-CoA 9-desaturase: desA3 (ERS451417_00639); stearoyl-CoA 9-desaturase NADPH oxidoreductase: ERS451417_00638.

Name of this pathway: Fatty acid metabolism - Corynebacterium diphtheriae NCTC11397
KEGG pathway cdip01212
Class: Pathway map

Modules complete in this genome:
- beta-Oxidation, acyl-CoA synthesis (M00086)
- Fatty acid biosynthesis, elongation (M00083)
